AGORA2 Escherichia coli BCE034 MS 14: Fatty acid oxidation
Organism: Escherichia coli BCE034 MS 14
21 reactions and 20 genes.

- Acetyl-CoA + Butanoyl-CoA <-> 3-Oxohexanoyl-CoA + Coenzyme A in the cytosol. acetyl-CoA C-acyltransferase (butanoyl-CoA) (r) (EC 2.3.1.16), encoded by (WP_000438743.1 or WP_000531954.1 or ECBCE034MS14_RS03075 or ECBCE034MS14_RS11410) or (ECBCE034MS14_RS11410 or ECBCE034MS14_RS03075 or ECBCE034MS14_RS08380 or WP_001696805.1).
- Acetyl-CoA + Hexanoyl-CoA (n-C6:0CoA) <-> 3-Oxooctanoyl-CoA + Coenzyme A in the cytosol. acetyl-CoA C-acyltransferase (hexanoyl-CoA) (r) (EC 2.3.1.16), encoded by WP_000438743.1 or WP_000531954.1 or ECBCE034MS14_RS11410 or ECBCE034MS14_RS03075.
- Acetyl-CoA + Octanoyl-CoA (n-C8:0CoA) <-> 3-Oxodecanoyl-CoA + Coenzyme A in the cytosol. acetyl-CoA C-acyltransferase (octanoyl-CoA) (r) (EC 2.3.1.16), encoded by ECBCE034MS14_RS03075 or ECBCE034MS14_RS11410 or WP_000531954.1 or WP_000438743.1.
- Acetyl-CoA + Decanoyl-CoA (n-C10:0CoA) <-> 3-Oxododecanoyl-CoA + Coenzyme A in the cytosol. acetyl-CoA C-acyltransferase (decanoyl-CoA) (r) (EC 2.3.1.16), encoded by WP_000531954.1 or WP_000438743.1 or ECBCE034MS14_RS03075 or ECBCE034MS14_RS11410.
- Acetyl-CoA + Dodecanoyl-CoA (n-C12:0CoA) <-> 3-Oxotetradecanoyl-CoA + Coenzyme A in the cytosol. acetyl-CoA C-acyltransferase (dodecanoyl-CoA) (r) (EC 2.3.1.16), encoded by WP_000531954.1 or WP_000438743.1 or ECBCE034MS14_RS11410 or ECBCE034MS14_RS03075.
- Acetyl-CoA + Tetradecanoyl-CoA (n-C14:0CoA) <-> 3-oxopalmitoyl-CoA(4-) + Coenzyme A in the cytosol. acetyl-CoA C-acyltransferase (tetradecanoyl-CoA) (r) (EC 2.3.1.16), encoded by ECBCE034MS14_RS03075 or ECBCE034MS14_RS11410 or WP_000438743.1 or WP_000531954.1.
- Water + O-Acylcarnitine <-> R total + L-Carnitine + proton in the cytosol. O-Acylcarnitine acylhydrolase, encoded by ECBCE034MS14_RS19875 or WP_000815435.1.
- L-Carnitine + crotonobetainyl-CoA <-> L-Carnitinyl-CoA + crotonobetaine in the cytosol. crotonobetainyl-CoA: carnitine CoA transferase (EC 2.8.3.21), encoded by ECBCE034MS14_RS23560.
- gamma-butyrobetainyl-CoA + Nicotinamide adenine dinucleotide <-> crotonobetainyl-CoA + proton + Nicotinamide adenine dinucleotide - reduced in the cytosol. Butyrobetainyl-CoA conversion to crotonobetainyl-CoA, no gene assigned.
- cis,cis-11,14-eicosadienoyl-CoA + Water -> Coenzyme A + Cis,Cis-11,14-Eicosadienoic Acid + proton in the cytosol. Acylcoa Hydrolase, Cis, Cis-11, 14-Eicosadienoyl Coenzyme A, encoded by ECBCE034MS14_RS12285 or ECBCE034MS14_RS21905.
- (13Z,16Z)-Docosadi-13,16-enoyl-CoA + Water <-> Coenzyme A + 13,16-Docosadienoic acid + 2 proton in the cytosol. (13Z,16Z)-Docosadi-13,16-enoyl-CoA hydrolase, encoded by ECBCE034MS14_RS12285 or ECBCE034MS14_RS21905.
- Water + Octanoyl-ACP (n-C8:0ACP) -> acyl carrier protein + proton + octanoate (n-C8:0) in the cytosol. fatty-acyl-ACP hydrolase (EC 3.1.2.21), encoded by ECBCE034MS14_RS21905 or ECBCE034MS14_RS12285.
- acyl carrier protein + Acetyl-CoA <-> Acetyl-ACP + Coenzyme A in the cytosol. Acetyl Coenzyme A Acp Transacylase (EC 2.3.1.38), encoded by ECBCE034MS14_RS17835 and ECBCE034MS14_RS17855.
- Decanoyl-ACP (n-C10:0ACP) + Water <-> acyl carrier protein + caprate + proton in the cytosol. fatty-acyl-ACP hydrolase, encoded by ECBCE034MS14_RS21905 or ECBCE034MS14_RS12285.
- acyl carrier protein + Malonyl-CoA <-> Coenzyme A + Malonyl-[acyl-carrier protein] in the cytosol. Malonyl Coenzyme A-Acp Transacylase (EC 2.3.1.85), encoded by ECBCE034MS14_RS17850 or WP_001387724.1.
- (S)-3-Hydroxyacyl-CoA + Nicotinamide adenine dinucleotide <-> 3-Oxoacyl-CoA + proton + Nicotinamide adenine dinucleotide - reduced in the cytosol. (3S)-3-Hydroxyacyl-CoA:NAD+ oxidoreductase, encoded by ECBCE034MS14_RS11415 or ECBCE034MS14_RS03070.
- clupanodonyl CoA + Water -> clupanodonic acid + Coenzyme A + proton in the cytosol. Palmitoyl Coenzyme A Hydrolase (EC 3.1.2.2), encoded by ECBCE034MS14_RS21905 or ECBCE034MS14_RS12285.
- 11Z,14Z,17Z-Eicosatrienoyl Coenzyme A + Water -> 11,14,17-Eicosatrienoic acid + Coenzyme A + proton in the cytosol. Palmitoyl Coenzyme A Hydrolase (EC 3.1.2.2), encoded by ECBCE034MS14_RS12285 or ECBCE034MS14_RS21905.
- adrenyl coenzyme A + Water -> adrenic acid + Coenzyme A + proton in the cytosol. Palmitoyl Coenzyme A Hydrolase (EC 3.1.2.2), encoded by ECBCE034MS14_RS12285 or ECBCE034MS14_RS21905.
- O2 + Palmitoyl-CoA (n-C16:0CoA) + All-trans-Retinol -> Retinyl Palmitate + Coenzyme A + Water in the cytosol. Palmitoyl-CoA:retinol O-acyltransferase, encoded by WP_000086722.1 or ECBCE034MS14_RS11630.
- Water + leukotriene C4(2-) <-> L-glutamate + Leukotriene D4 in the cytosol. (5-Glutamyl)-Peptide:Amino-Acid 5-Glutamyltransferase Arachidonic Acid Metabolism (EC 3.4.19.14), encoded by WP_000513775.1.